One subsystem of 1965661.0 (lanl/friendlyNets), a genome-scale metabolic model of Pseudoflavonifractor sp. An85: 18 reactions and 15 genes.
The model file names no subsystems; reactions are grouped by the subsystem or pathway that their identifiers have in BiGG, VMH, KEGG or MetaCyc, so a group may be only a fragment of its pathway.

1. Creatinine iminohydrolase, EC 3.5.4.1, 3.5.4.21
   Creatinine + H2O + H+ <=> NH3 + N-Methylhydantoin  (cytosol)
   Genes: WP_087254230.1

2. L-Arginine iminohydrolase, EC 3.5.3.6
   H2O + L-Arginine => Citrulline + NH3  (cytosol)
   Genes: WP_087257069.1

3. N-acetyl-L-citrulline amidohydrolase, EC 3.5.1.16
   N-Acetyl-L-citrulline + H2O <=> Acetate + Citrulline  (cytosol)
   Genes: WP_087256433.1

4. N2-Acetyl-L-ornithine amidohydrolase, EC 3.5.1.14, 3.5.1.16
   H2O + N-Acetylornithine <=> Acetate + Ornithine  (cytosol)
   Genes: WP_087256433.1

5. N2-Acetyl-L-ornithine:L-glutamate N-acetyltransferase, EC 2.3.1.35
   N-Acetylornithine + L-Glutamate <=> Ornithine + N-Acetyl-L-glutamate  (cytosol)
   Genes: WP_087253816.1

6. Carbamoyl-phosphate:L-ornithine carbamoyltransferase, EC 2.1.3.3
   Ornithine + Carbamoylphosphate => Phosphate + H+ + Citrulline  (cytosol)
   Genes: WP_087253824.1 or WP_087257067.1

7. ATP:N-acetyl-L-glutamate 5-phosphotransferase, EC 2.7.2.8
   ATP + N-Acetyl-L-glutamate <=> n-acetylglutamyl-phosphate + ADP  (cytosol)
   Genes: WP_087253818.1

8. N-acetyl-L-glutamate-5-semialdehyde:NADP+ 5-oxidoreductase (phosphrylating), EC 1.2.1.38
   NADPH + H+ + n-acetylglutamyl-phosphate => NADP + Phosphate + 2-Acetamido-5-oxopentanoate  (cytosol)
   Genes: WP_204217844.1

9. N2-Acetyl-L-ornithine:2-oxoglutarate aminotransferase, EC 2.6.1.11
   2-Oxoglutarate + N-Acetylornithine <=> 2-Acetamido-5-oxopentanoate + L-Glutamate  (cytosol)
   Genes: WP_087253820.1

10. ATP:L-glutamate 5-phosphotransferase, EC 2.7.2.11
   L-Glutamate + ATP => L-Glutamyl 5-phosphate + ADP  (cytosol)
   Genes: WP_087258642.1

11. L-glutamate-5-semialdehyde:NADP+ 5-oxidoreductase (phosphorylating), EC 1.2.1.41
   NADPH + H+ + L-Glutamyl 5-phosphate => L-Glutamate5-semialdehyde + NADP + Phosphate  (cytosol)
   Genes: WP_087258640.1

12. L-glutamate 5-semialdehyde dehydratase (spontaneous)
   L-Glutamate5-semialdehyde => H2O + H+ + 1-Pyrroline-5-carboxylate  (cytosol)

13. L-Proline:NADP+ 5-oxidoreductase, EC 1.5.1.2
   NADP + L-Proline <=> 1-Pyrroline-5-carboxylate + NADPH + 2 H+  (cytosol)
   Genes: WP_087252858.1

14. L-Proline:NAD+ 5-oxidoreductase, EC 1.5.1.2
   NAD + L-Proline <=> NADH + 2 H+ + 1-Pyrroline-5-carboxylate  (cytosol)
   Genes: WP_087252858.1

15. Acetyl-CoA:L-glutamate N-acetyltransferase, EC 2.3.1.1
   Acetyl-CoA + L-Glutamate => N-Acetyl-L-glutamate + CoA + H+  (cytosol)
   Genes: WP_087257517.1 or WP_087253816.1

16. L-arginine carboxy-lyase (agmatine-forming), EC 4.1.1.19
   L-Arginine + H+ => Agmatine + CO2  (cytosol)
   Genes: WP_087255991.1

17. 4-Aminobutyraldehyde:NAD+ oxidoreductase, EC 1.2.1.3
   4-Aminobutanal + H2O + NADP => GABA + NADPH + 2 H+  (cytosol)
   Genes: WP_087256872.1

18. 4-aminobutanal:NAD+ 1-oxidoreductase, EC 1.2.1.-, 1.2.1.19, 1.2.1.3
   H2O + NAD + 4-Aminobutanal => NADH + 2 H+ + GABA  (cytosol)
   Genes: WP_087256872.1

Subsystem: Arginine and proline metabolism